# Fatty Acid Metabolism (SMP0646530)

Organism: Bacteroides ovatus ATCC 8483
Category: Metabolite Pathway / Metabolic
Propagated by homology from SMP0000817

## Summary
Fatty acid metabolism is also known as beta-oxidation. During beta-oxidation, acetyl-CoA is produced which can be used in the citric acid cycle. When ATP is needed, ATP may be generated by increasing fatty acid metabolism. Therefore fatty acids constitute a large energy source for organisms since it can be a source of generated ATP when needed. Fatty acid metabolism is essentially the reverse reaction of fatty acid synthesis which is essential for cellular processes since the membrane is mostly made up of fatty acids.